Beta oxidation of even-chain fatty acids (mitochondrial) in Homo sapiens
Subsystem of blankName (saracardoso/Metabolic_Models), a genome-scale metabolic model of Homo sapiens. It holds 59 reactions and 13 genes.

reaction | equation | compartment | EC | gene rule | PMID
MAR03107 | docosanoyl-CoA + FAD => (2E)-docosenoyl-CoA + FADH2 | mitochondria | 1.3.8.7, 1.3.8.8, 1.3.8.9, 1.3.99.- | ACADVL or ACADL or ACADM or ACAD9 | -
MAR03108 | (2E)-docosenoyl-CoA + H2O => 3-hydroxydocosanoyl-CoA | mitochondria | 4.2.1.17 | HADHA and EHHADH and ECHS1 | -
MAR03109 | 3-hydroxydocosanoyl-CoA + NAD+ => 3-oxodocosanoyl-CoA + H+ + NADH | mitochondria | 1.1.1.35, 1.1.1.211 | HSD17B10 and HADHA and HADH | -
MAR03110 | 3-oxodocosanoyl-CoA + CoA => acetyl-CoA + eicosanoyl-CoA | mitochondria | 2.3.1.16, 1.1.1.211 | HADHA and HADHB and ACAA2 | -
MAR03111 | eicosanoyl-CoA + FAD => (2E)-eicosenoyl-CoA + FADH2 | mitochondria | 1.3.8.7, 1.3.8.8, 1.3.8.9, 1.3.99.- | ACADVL or ACADL or ACADM or ACAD9 | -
MAR03112 | (2E)-eicosenoyl-CoA + H2O => 3-hydroxyeicosanoyl-CoA | mitochondria | 4.2.1.17 | HADHA and EHHADH and ECHS1 | -
MAR03113 | 3-hydroxyeicosanoyl-CoA + NAD+ => 3-oxoeicosanoyl-CoA + H+ + NADH | mitochondria | 1.1.1.35, 1.1.1.211 | HSD17B10 and HADHA and HADH | -
MAR03114 | 3-oxoeicosanoyl-CoA + CoA => acetyl-CoA + stearoyl-CoA | mitochondria | 2.3.1.16, 1.1.1.211 | HADHA and HADHB and ACAA2 | -
MAR03115 | FAD + stearoyl-CoA => (2E)-octadecenoyl-CoA + FADH2 | mitochondria | 1.3.8.7, 1.3.8.8, 1.3.8.9, 1.3.99.- | ACADVL or ACADL or ACADM or ACAD9 | - Closed in the default model.
MAR03116 | (2E)-octadecenoyl-CoA + H2O => 3-hydroxyoctadecanoyl-CoA | mitochondria | 4.2.1.17 | HADHA and EHHADH and ECHS1 | -
MAR03117 | 3-hydroxyoctadecanoyl-CoA + NAD+ => 3-oxooctadecanoyl-CoA + H+ + NADH | mitochondria | 1.1.1.35, 1.1.1.211 | HSD17B10 and HADHA and HADH | -
MAR03118 | 3-oxooctadecanoyl-CoA + CoA => acetyl-CoA + palmitoyl-CoA | mitochondria | 2.3.1.16, 1.1.1.211 | HADHA and HADHB and ACAA2 | -
MAR03121 | FAD + palmitoyl-CoA => (2E)-hexadecenoyl-CoA + FADH2 | mitochondria | 1.3.8.7, 1.3.8.8, 1.3.8.9, 1.3.99.- | ACADVL or ACADL or ACADM or ACAD9 | 13295225, 1540149 Closed in the default model.
MAR03122 | (2E)-hexadecenoyl-CoA + H2O => (S)-3-hydroxyhexadecanoyl-CoA | mitochondria | 4.2.1.17 | HADHA and EHHADH and ECHS1 | 8012501, 8188243, 1550553
MAR03123 | (S)-3-hydroxyhexadecanoyl-CoA + NAD+ => 3-oxopalmitoyl-CoA + H+ + NADH | mitochondria | 1.1.1.35, 1.1.1.211 | HSD17B10 and HADHA and HADH | 10231530, 10329704, 1550553, 1651711, 7150615, 8188243, 8687463, 9553139
MAR03125 | 3-oxopalmitoyl-CoA + CoA => acetyl-CoA + myristoyl-CoA | mitochondria | 2.3.1.16, 1.1.1.211 | HADHA and HADHB and ACAA2 | 10706581, 1121274, 1679347, 3194209, 6378901, 8241273
MAR03128 | FAD + myristoyl-CoA => (2E)-tetradecenoyl-CoA + FADH2 | mitochondria | 1.3.8.7, 1.3.8.8, 1.3.8.9, 1.3.99.- | ACADVL or ACADL or ACADM or ACAD9 | 13295225, 1540149 Closed in the default model.
MAR03129 | (2E)-tetradecenoyl-CoA + H2O => (S)-3-hydroxytetradecanoyl-CoA | mitochondria | 4.2.1.17 | HADHA and EHHADH and ECHS1 | 8012501, 8188243, 1550553
MAR03130 | (S)-3-hydroxytetradecanoyl-CoA + NAD+ => 3-oxotetradecanoyl-CoA + H+ + NADH | mitochondria | 1.1.1.35, 1.1.1.211 | HSD17B10 and HADHA and HADH | 10231530, 10329704, 1550553, 1651711, 7150615, 8188243, 8687463, 9553139, 1550553 Closed in the default model.
MAR03132 | 3-oxotetradecanoyl-CoA + CoA => acetyl-CoA + lauroyl-CoA | mitochondria | 2.3.1.16, 1.1.1.211 | HADHA and HADHB and ACAA2 | 1121274, 1679347, 3194209, 6378901, 8241273, 1550553 Closed in the default model.
MAR03135 | FAD + lauroyl-CoA => (2E)-dodecenoyl-CoA + FADH2 | mitochondria | 1.3.8.7, 1.3.8.8, 1.3.8.9, 1.3.99.- | ACADVL or ACADL or ACADM or ACAD9 | 13295225, 1540149 Closed in the default model.
MAR03136 | (2E)-dodecenoyl-CoA + H2O => (S)-3-hydroxydodecanoyl-CoA | mitochondria | 4.2.1.17 | HADHA and EHHADH and ECHS1 | 8012501, 8188243, 13295248
MAR03137 | (S)-3-hydroxydodecanoyl-CoA + NAD+ => 3-oxododecanoyl-CoA + H+ + NADH | mitochondria | 1.1.1.35, 1.1.1.211 | HSD17B10 and HADHA and HADH | 10231530, 10329704, 1550553, 1651711, 7150615, 8188243, 8687463, 9553139, 8687463
MAR03139 | 3-oxododecanoyl-CoA + CoA => acetyl-CoA + decanoyl-CoA | mitochondria | 2.3.1.16, 1.1.1.211 | HADHA and HADHB and ACAA2 | 1121274, 1679347, 3194209, 6378901, 8241273, 1550553
MAR03142 | decanoyl-CoA + FAD => (2E)-decenoyl-CoA + FADH2 | mitochondria | 1.3.8.7, 1.3.99.- | ACADM or ACAD9 | 13295225, 3597357
MAR03143 | (2E)-decenoyl-CoA + H2O => (S)-hydroxydecanoyl-CoA | mitochondria | 4.2.1.17 | HADHA and EHHADH and ECHS1 | 8012501, 8188243, 13295248
MAR03144 | (S)-hydroxydecanoyl-CoA + NAD+ => 3-oxodecanoyl-CoA + H+ + NADH | mitochondria | 1.1.1.35, 1.1.1.211 | HSD17B10 and HADHA and HADH | 10231530, 10329704, 1550553, 1651711, 7150615, 8188243, 8687463, 9553139, 8687463
MAR03146 | 3-oxodecanoyl-CoA + CoA => acetyl-CoA + octanoyl-CoA | mitochondria | 2.3.1.16, 1.1.1.211 | HADHA and HADHB and ACAA2 | 1121274, 1679347, 3194209, 6378901, 8241273, 1550553
MAR03149 | FAD + octanoyl-CoA => (2E)-octenoyl-CoA + FADH2 | mitochondria | 1.3.8.7, 1.3.99.- | ACADM or ACAD9 | 13295225, 3597357
MAR03150 | (2E)-octenoyl-CoA + H2O => (S)-hydroxyoctanoyl-CoA | mitochondria | 4.2.1.17 | HADHA and EHHADH and ECHS1 | 8012501, 8188243, 13295248
MAR03151 | (S)-hydroxyoctanoyl-CoA + NAD+ => 3-oxooctanoyl-CoA + H+ + NADH | mitochondria | 1.1.1.35, 1.1.1.211 | HSD17B10 and HADHA and HADH | 10231530, 10329704, 1550553, 1651711, 7150615, 8188243, 8687463, 9553139, 8687463
MAR03153 | 3-oxooctanoyl-CoA + CoA => acetyl-CoA + hexanoyl-CoA | mitochondria | 2.3.1.16, 1.1.1.211 | HADHA and HADHB and ACAA2 | 1121274, 1679347, 3194209, 6378901, 8241273, 1550553
MAR03156 | FAD + hexanoyl-CoA => (2E)-hexenoyl-CoA + FADH2 | mitochondria | 1.3.8.5 | ACADSB | 13295225, 3597357
MAR03157 | (2E)-hexenoyl-CoA + H2O => (S)-hydroxyhexanoyl-CoA | mitochondria | 4.2.1.17 | HADHA and EHHADH and ECHS1 | 8012501, 8188243, 13295248
MAR03158 | (S)-hydroxyhexanoyl-CoA + NAD+ => 3-oxohexanoyl-CoA + H+ + NADH | mitochondria | 1.1.1.35, 1.1.1.211 | HSD17B10 and HADHA and HADH | 10231530, 10329704, 1550553, 1651711, 7150615, 8188243, 8687463, 9553139, 8687463
MAR03160 | 3-oxohexanoyl-CoA + CoA => acetyl-CoA + butyryl-CoA | mitochondria | 2.3.1.16, 1.1.1.211 | HADHA and HADHB and ACAA2 | 10806397, 1121274, 1679347, 1735445, 1979337, 2048733, 3194209, 6378901, 8241273, 1550553
MAR03398 | (9E)-tetradecenoyl-CoA + 6 CoA + 5 FAD + 6 H2O + 6 NAD+ => 7 acetyl-CoA + 5 FADH2 + 6 H+ + 6 NADH | mitochondria | 4.2.1.17, 1.1.1.35, 1.1.1.211, 1.3.8.7, 1.3.8.8, 1.3.8.9, 2.3.1.16 | ACAA1 or HSD17B10 or ACADVL or HADHA or ACADL or ACADM or ECHS1 or HADHB or HADH or ACAA2 or ACAD9 | - Closed in the default model.
MAR03406 | (13Z)-octadecenoyl-CoA + 8 CoA + 7 FAD + 8 H2O + 8 NAD+ => 9 acetyl-CoA + 7 FADH2 + 8 H+ + 8 NADH | mitochondria | 4.2.1.17, 1.1.1.35, 1.1.1.211, 1.3.8.7, 1.3.8.8, 1.3.8.9, 2.3.1.16 | ACAA1 or HSD17B10 or ACADVL or HADHA or ACADL or ACADM or ECHS1 or HADHB or HADH or ACAA2 or ACAD9 | - Closed in the default model.
MAR03407 | (9E)-octadecenoyl-CoA + 8 CoA + 7 FAD + 8 H2O + 8 NAD+ => 9 acetyl-CoA + 7 FADH2 + 8 H+ + 8 NADH | mitochondria | 4.2.1.17, 1.1.1.35, 1.1.1.211, 1.3.8.7, 1.3.8.8, 1.3.8.9, 2.3.1.16 | ACAA1 or HSD17B10 or ACADVL or HADHA or ACADL or ACADM or ECHS1 or HADHB or HADH or ACAA2 or ACAD9 | - Closed in the default model.
MAR03408 | (7Z)-octadecenoyl-CoA + 8 CoA + 7 FAD + 8 H2O + 8 NAD+ => 9 acetyl-CoA + 7 FADH2 + 8 H+ + 8 NADH | mitochondria | 4.2.1.17, 1.1.1.35, 1.1.1.211, 1.3.8.7, 1.3.8.8, 1.3.8.9, 2.3.1.16 | ACAA1 or HSD17B10 or ACADVL or HADHA or ACADL or ACADM or ECHS1 or HADHB or HADH or ACAA2 or ACAD9 | - Closed in the default model.
MAR03409 | (6Z,9Z)-octadecadienoyl-CoA + 8 CoA + 6 FAD + 8 H2O + 8 NAD+ => 9 acetyl-CoA + 6 FADH2 + 8 H+ + 8 NADH | mitochondria | 4.2.1.17, 1.1.1.35, 1.1.1.211, 1.3.8.7, 1.3.8.8, 1.3.8.9, 2.3.1.16 | ACAA1 or HSD17B10 or ACADVL or HADHA or ACADL or ACADM or ECHS1 or HADHB or HADH or ACAA2 or ACAD9 | - Closed in the default model.
MAR03411 | 9-eicosenoyl-CoA + 9 CoA + 8 FAD + 9 H2O + 9 NAD+ => 10 acetyl-CoA + 8 FADH2 + 9 H+ + 9 NADH | mitochondria | 4.2.1.17, 1.1.1.35, 1.1.1.211, 1.3.8.7, 1.3.8.8, 1.3.8.9, 2.3.1.16 | ACAA1 or HSD17B10 or ACADVL or HADHA or ACADL or ACADM or ECHS1 or HADHB or HADH or ACAA2 or ACAD9 | - Closed in the default model.
MAR03413 | (8Z,11Z)-eicosadienoyl-CoA + 9 CoA + 7 FAD + 9 H2O + 9 NAD+ => 10 acetyl-CoA + 7 FADH2 + 9 H+ + 9 NADH | mitochondria | 4.2.1.17, 1.1.1.35, 1.1.1.211, 1.3.8.7, 1.3.8.8, 1.3.8.9, 2.3.1.16 | ACAA1 or HSD17B10 or ACADVL or HADHA or ACADL or ACADM or ECHS1 or HADHB or HADH or ACAA2 or ACAD9 | - Closed in the default model.
MAR03414 | (5Z,8Z,11Z)-eicosatrienoyl-CoA + 9 CoA + 6 FAD + 9 H2O + 9 NAD+ => 10 acetyl-CoA + 6 FADH2 + 9 H+ + 9 NADH | mitochondria | 4.2.1.17, 1.1.1.35, 1.1.1.211, 1.3.8.7, 1.3.8.8, 1.3.8.9, 2.3.1.16 | ACAA1 or HSD17B10 or ACADVL or HADHA or ACADL or ACADM or ECHS1 or HADHB or HADH or ACAA2 or ACAD9 | - Closed in the default model.
MAR03416 | (11Z)-docosenoyl-CoA + 10 CoA + 9 FAD + 10 H2O + 10 NAD+ => 11 acetyl-CoA + 9 FADH2 + 10 H+ + 10 NADH | mitochondria | 4.2.1.17, 1.1.1.35, 1.1.1.211, 1.3.8.7, 1.3.8.8, 1.3.8.9, 2.3.1.16 | ACAA1 or HSD17B10 or ACADVL or HADHA or ACADL or ACADM or ECHS1 or HADHB or HADH or ACAA2 or ACAD9 | - Closed in the default model.
MAR03421 | (7Z,10Z,13Z,16Z)-docosatetraenoyl-CoA + 10 CoA + 6 FAD + 10 H2O + 10 NAD+ => 11 acetyl-CoA + 6 FADH2 + 10 H+ + 10 NADH | mitochondria | 4.2.1.17, 1.1.1.35, 1.1.1.211, 1.3.8.7, 1.3.8.8, 1.3.8.9, 2.3.1.16 | ACAA1 or HSD17B10 or ACADVL or HADHA or ACADL or ACADM or ECHS1 or HADHB or HADH or ACAA2 or ACAD9 | - Closed in the default model.
MAR03422 | (4Z,7Z,10Z,13Z,16Z)-docosapentaenoyl-CoA + 10 CoA + 5 FAD + 10 H2O + 10 NAD+ => 11 acetyl-CoA + 5 FADH2 + 10 H+ + 10 NADH | mitochondria | 4.2.1.17, 1.1.1.35, 1.1.1.211, 1.3.8.7, 1.3.8.8, 1.3.8.9, 2.3.1.16 | ACAA1 or HSD17B10 or ACADVL or HADHA or ACADL or ACADM or ECHS1 or HADHB or HADH or ACAA2 or ACAD9 | - Closed in the default model.
MAR03423 | (11Z,14Z)-eicosadienoyl-CoA + 9 CoA + 7 FAD + 9 H2O + 9 NAD+ => 10 acetyl-CoA + 7 FADH2 + 9 H+ + 9 NADH | mitochondria | 4.2.1.17, 1.1.1.35, 1.1.1.211, 1.3.8.7, 1.3.8.8, 1.3.8.9, 2.3.1.16 | ACAA1 or HSD17B10 or ACADVL or HADHA or ACADL or ACADM or ECHS1 or HADHB or HADH or ACAA2 or ACAD9 | - Closed in the default model.
MAR03424 | (13Z,16Z)-docosadienoyl-CoA + 10 CoA + 8 FAD + 10 H2O + 10 NAD+ => 11 acetyl-CoA + 8 FADH2 + 10 H+ + 10 NADH | mitochondria | 4.2.1.17, 1.1.1.35, 1.1.1.211, 1.3.8.7, 1.3.8.8, 1.3.8.9, 2.3.1.16 | ACAA1 or HSD17B10 or ACADVL or HADHA or ACADL or ACADM or ECHS1 or HADHB or HADH or ACAA2 or ACAD9 | - Closed in the default model.
MAR03425 | 10,13,16-docosatrienoyl-CoA + 10 CoA + 7 FAD + 10 H2O + 10 NAD+ => 11 acetyl-CoA + 7 FADH2 + 10 H+ + 10 NADH | mitochondria | 4.2.1.17, 1.1.1.35, 1.1.1.211, 1.3.8.7, 1.3.8.8, 1.3.8.9, 2.3.1.16 | ACAA1 or HSD17B10 or ACADVL or HADHA or ACADL or ACADM or ECHS1 or HADHB or HADH or ACAA2 or ACAD9 | - Closed in the default model.
MAR03426 | 8 CoA + 5 FAD + 8 H2O + linolenoyl-CoA + 8 NAD+ => 9 acetyl-CoA + 5 FADH2 + 8 H+ + 8 NADH | mitochondria | 4.2.1.17, 1.1.1.35, 1.1.1.211, 1.3.8.7, 1.3.8.8, 1.3.8.9, 2.3.1.16 | ACAA1 or HSD17B10 or ACADVL or HADHA or ACADL or ACADM or ECHS1 or HADHB or HADH or ACAA2 or ACAD9 | - Closed in the default model.
MAR09719 | (6Z,9Z,12Z,15Z)-octadecatetraenoyl-CoA + 8 CoA + 4 FAD + 8 H2O + 8 NAD+ => 9 acetyl-CoA + 4 FADH2 + 8 H+ + 8 NADH | mitochondria | 4.2.1.17, 1.1.1.35, 1.1.1.211, 1.3.8.7, 1.3.8.8, 1.3.8.9, 2.3.1.16 | ACAA1 or HSD17B10 or ACADVL or HADHA or ACADL or ACADM or ECHS1 or HADHB or HADH or ACAA2 or ACAD9 | - Closed in the default model.
MAR03427 | (8Z,11Z,14Z,17Z)-eicosatetraenoyl-CoA + 9 CoA + 5 FAD + 9 H2O + 9 NAD+ => 10 acetyl-CoA + 5 FADH2 + 9 H+ + 9 NADH | mitochondria | 4.2.1.17, 1.1.1.35, 1.1.1.211, 1.3.8.7, 1.3.8.8, 1.3.8.9, 2.3.1.16 | ACAA1 or HSD17B10 or ACADVL or HADHA or ACADL or ACADM or ECHS1 or HADHB or HADH or ACAA2 or ACAD9 | - Closed in the default model.
MAR03428 | (5Z,8Z,11Z,14Z,17Z)-eicosapentaenoyl-CoA + 9 CoA + 4 FAD + 9 H2O + 9 NAD+ => 10 acetyl-CoA + 4 FADH2 + 9 H+ + 9 NADH | mitochondria | 4.2.1.17, 1.1.1.35, 1.1.1.211, 1.3.8.7, 1.3.8.8, 1.3.8.9, 2.3.1.16 | ACAA1 or HSD17B10 or ACADVL or HADHA or ACADL or ACADM or ECHS1 or HADHB or HADH or ACAA2 or ACAD9 | - Closed in the default model.
MAR03429 | (7Z,10Z,13Z,16Z,19Z)-docosapentaenoyl-CoA + 10 CoA + 5 FAD + 10 H2O + 10 NAD+ => 11 acetyl-CoA + 5 FADH2 + 10 H+ + 10 NADH | mitochondria | 4.2.1.17, 1.1.1.35, 1.1.1.211, 1.3.8.7, 1.3.8.8, 1.3.8.9, 2.3.1.16 | ACAA1 or HSD17B10 or ACADVL or HADHA or ACADL or ACADM or ECHS1 or HADHB or HADH or ACAA2 or ACAD9 | - Closed in the default model.
MAR03430 | (4Z,7Z,10Z,13Z,16Z,19Z)-docosahexaenoyl-CoA + 10 CoA + 4 FAD + 10 H2O + 10 NAD+ => 11 acetyl-CoA + 4 FADH2 + 10 H+ + 10 NADH | mitochondria | 4.2.1.17, 1.1.1.35, 1.1.1.211, 1.3.8.7, 1.3.8.8, 1.3.8.9, 2.3.1.16 | ACAA1 or HSD17B10 or ACADVL or HADHA or ACADL or ACADM or ECHS1 or HADHB or HADH or ACAA2 or ACAD9 | - Closed in the default model.
MAR03431 | (11Z,14Z,17Z)-eicosatrienoyl-CoA + 9 CoA + 6 FAD + 9 H2O + 9 NAD+ => 10 acetyl-CoA + 6 FADH2 + 9 H+ + 9 NADH | mitochondria | 4.2.1.17, 1.1.1.35, 1.1.1.211, 1.3.8.7, 1.3.8.8, 1.3.8.9, 2.3.1.16 | ACAA1 or HSD17B10 or ACADVL or HADHA or ACADL or ACADM or ECHS1 or HADHB or HADH or ACAA2 or ACAD9 | - Closed in the default model.
MAR03432 | 13,16,19-docosatrienoyl-CoA + 10 CoA + 7 FAD + 10 H2O + 10 NAD+ => 11 acetyl-CoA + 7 FADH2 + 10 H+ + 10 NADH | mitochondria | 4.2.1.17, 1.1.1.35, 1.1.1.211, 1.3.8.7, 1.3.8.8, 1.3.8.9, 2.3.1.16 | ACAA1 or HSD17B10 or ACADVL or HADHA or ACADL or ACADM or ECHS1 or HADHB or HADH or ACAA2 or ACAD9 | - Closed in the default model.
MAR03433 | 10,13,16,19-docosatetraenoyl-CoA + 10 CoA + 6 FAD + 10 H2O + 10 NAD+ => 11 acetyl-CoA + 6 FADH2 + 10 H+ + 10 NADH | mitochondria | 4.2.1.17, 1.1.1.35, 1.1.1.211, 1.3.8.7, 1.3.8.8, 1.3.8.9, 2.3.1.16 | ACAA1 or HSD17B10 or ACADVL or HADHA or ACADL or ACADM or ECHS1 or HADHB or HADH or ACAA2 or ACAD9 | - Closed in the default model.